One subsystem of Lactobacillus plantarum strain RI-123 (Tjmoutinho/Lactobacillus), a genome-scale metabolic model of Lactiplantibacillus plantarum: 17 reactions and 4 genes.
The model file names no subsystems; reactions are grouped by the subsystem or pathway that their identifiers have in BiGG, VMH, KEGG or MetaCyc, so a group may be only a fragment of its pathway.

reaction | equation | compartment | EC | gene rule | PMID
L-Glutamate:tRNA(Glu) ligase (AMP-forming) | ATP + L-Glutamate + tRNA-Glu -> PPi + AMP + H+ + L-Glutamyl-tRNA-Glu | cytosol | 6.1.1.17, 6.1.1.24 | 1590_._368_._peg_._1353 | -
precorrin-8X methylmutase | 2 H+ + Cobalt-precorrin 8 <-> Cobyrinate | cytosol | 5.4.1.2, 5.4.99.60 | 1590_._368_._peg_._84 | -
Precorrin 8X 11,12-methylmutase | 3 H+ + Precorrin 8 <-> Hydrogenobyrinate | cytosol | 5.4.1.2, 5.4.99.61 | 1590_._368_._peg_._84 | -
protoheme ferro-lyase (protoporphyrin-forming) | Protoporphyrin + Fe2+ <-> Heme + 2 H+ | cytosol | 4.99.1.1 | 1590_._368_._peg_._1668 | -
Nicotinate-nucleotide:dimethylbenzimidazole phospho-D-ribosyltransferase | Nicotinate ribonucleotide + Dimethylbenzimidazole -> H+ + Niacin + alpha-Ribazole 5'-phosphate | cytosol | 2.4.2.21 | - | -
alpha-ribazole 5-phosphate phosphatase | H2O + alpha-Ribazole 5'-phosphate -> Phosphate + alpha-Ribazole | cytosol | 3.1.3.73 | - | -
Adenosylcobalamin 5'-phosphate synthase | alpha-Ribazole + Adenosylcobinamide-GDP -> H+ + GMP + Calomide | cytosol | 2.7.8.26 | - | -
Protoporphyrinogen-IX:oxygen oxidoreductase | 6 H2O + 2 Protoporphyrin -> 3 O2 + 2 ProtoporphyrinogenIX | cytosol | 1.3.3.4 | - | -
Coproporphyrinogen:oxygen oxidoreductase(decarboxylating) | 2 H2O + 2 CO2 + ProtoporphyrinogenIX -> O2 + 2 H+ + CoproporphyrinogenIII | cytosol | 1.3.3.3 | - | -
Uroporphyrinogen-III carboxy-lyase | 4 CO2 + CoproporphyrinogenIII -> 4 H+ + UroporphyrinogenIII | cytosol | 4.1.1.37 | - | -
S-Adenosyl-L-methionine:uroporphyrin-III C-methyltransferase | 2 S-Adenosyl-L-methionine + UroporphyrinogenIII -> 2 S-Adenosyl-homocysteine + H+ + Precorrin 2 | cytosol | 2.1.1.107 | - | -
S-Adenosyl-L-methionine:uroporphyrin-III C-methyltransferase | NAD + Precorrin 2 -> NADH + 2 H+ + Sirohydrochlorin | cytosol | 1.3.1.76 | - | -
S-Adenosyl-L-methionine:uroporphyrin-III C-methyltransferase | Sirohydrochlorin + Fe2+ -> 2 H+ + Siroheme | cytosol | 4.99.1.4 | - | -
ATP:cobinamide Cobeta-adenosyltransferase | ATP + H+ + Cobinamide -> Triphosphate + Adenosyl cobinamide | cytosol | 2.5.1.17 | - | -
Adenosyl cobinamide kinase | ATP + Adenosyl cobinamide <-> ADP + H+ + Adenosyl cobinamide phosphate | cytosol | 2.7.1.156 | 1590_._368_._peg_._1628 | -
rxn04413 | GTP + Adenosyl cobinamide <-> GDP + H+ + Adenosyl cobinamide phosphate | cytosol | 2.7.1.156 | 1590_._368_._peg_._1628 | -
Adenosyl cobinamide phosphate guanyltransferase | GTP + Adenosyl cobinamide phosphate -> PPi + H+ + Adenosylcobinamide-GDP | cytosol | 2.7.7.62 | - | -

Subsystem: Porphyrin and chlorophyll metabolism